Cell Envelope Biosynthesis in an organism or community that the file does not name
Subsystem of ModelinRefCondition_hisp_c (bgoli/cbmpy-dev), a genome-scale metabolic model of an organism or community that the file does not name. It holds 70 reactions.
The model file names no subsystems; reactions are grouped by the subsystem or pathway that their identifiers have in BiGG, VMH, KEGG or MetaCyc, so a group may be only a fragment of its pathway.

- L-Glutamine + D-Fructose 6-phosphate → L-Glutamate + D-Glucosamine 6-phosphate in the cytosol. glutamine-fructose-6-phosphate transaminase (EC 2.6.1.16), no gene assigned.
- D-Glucosamine 1-phosphate ⇌ D-Glucosamine 6-phosphate in the cytosol. phosphoglucosamine mutase (EC 5.4.2.10), no gene assigned.
- D-Glutamate ⇌ L-Glutamate in the cytosol. glutamate racemase (EC 5.1.1.3), no gene assigned.
- H+ + NADPH + Acetoacetyl-ACP ⇌ (3R)-3-Hydroxyacyl-[acyl-carrier protein] + NADP+ in the cytosol. 3-oxoacyl-[acyl-carrier-protein] reductase (n-C4_0) (EC 1.1.1.100), no gene assigned.
- (3R)-3-Hydroxyacyl-[acyl-carrier protein] → H2O + But-2-enoyl-[acyl-carrier protein] in the cytosol. 3-hydroxyacyl-[acyl-carrier-protein] dehydratase (n-C4_0) (EC 4.2.1.58), no gene assigned.
- H+ + But-2-enoyl-[acyl-carrier protein] + NADPH → NADP+ + Butyryl-ACP (n-C4_0ACP) in the cytosol. enoyl-[acyl-carrier-protein] reductase (NADPH) (n-C4_0) (EC 2.3.1.86), no gene assigned.
- H+ + Malonyl-[acyl-carrier protein] + Butyryl-ACP (n-C4_0ACP) → CO2 + 3-Oxohexanoyl-[acyl-carrier protein] + acyl carrier protein in the cytosol. 3-oxoacyl-[acyl-carrier-protein] synthase (n-C6_0) (EC 2.3.1.86), no gene assigned.
- H+ + NADPH + 3-Oxohexanoyl-[acyl-carrier protein] ⇌ (R)-3-Hydroxyhexanoyl-[acyl-carrier protein] + NADP+ in the cytosol. 3-oxoacyl-[acyl-carrier-protein] reductase (n-C6_0) (EC 1.1.1.100, 2.3.1.-, 2.3.1.85), no gene assigned.
- (R)-3-Hydroxyhexanoyl-[acyl-carrier protein] → H2O + trans-Hex-2-enoyl-[acyl-carrier protein] in the cytosol. 3-hydroxyacyl-[acyl-carrier-protein] dehydratase (n-C6_0) (EC 2.3.1.-, 2.3.1.85, 2.3.1.86), no gene assigned.
- H+ + trans-Hex-2-enoyl-[acyl-carrier protein] + NADPH → NADP+ + Hexanoyl-ACP (n-C6_0ACP) in the cytosol. enoyl-[acyl-carrier-protein] reductase (NADPH) (n-C6_0) (EC 2.3.1.86), no gene assigned.
- H+ + Malonyl-[acyl-carrier protein] + Hexanoyl-ACP (n-C6_0ACP) → CO2 + 3-Oxooctanoyl-[acyl-carrier protein] + acyl carrier protein in the cytosol. 3-oxoacyl-[acyl-carrier-protein] synthase (n-C8_0) (EC 2.3.1.86), no gene assigned.
- H+ + NADPH + 3-Oxooctanoyl-[acyl-carrier protein] ⇌ (R)-3-Hydroxyoctanoyl-[acyl-carrier protein] + NADP+ in the cytosol. 3-oxoacyl-[acyl-carrier-protein] reductase (n-C8_0) (EC 1.1.1.100, 2.3.1.-, 2.3.1.85), no gene assigned.
- (R)-3-Hydroxyoctanoyl-[acyl-carrier protein] → H2O + trans-Oct-2-enoyl-[acyl-carrier protein] in the cytosol. 3-hydroxyacyl-[acyl-carrier-protein] dehydratase (n-C8_0) (EC 2.3.1.-, 2.3.1.85, 2.3.1.86), no gene assigned.
- H+ + trans-Oct-2-enoyl-[acyl-carrier protein] + NADPH → NADP+ + Octanoyl-ACP (n-C8_0ACP) in the cytosol. enoyl-[acyl-carrier-protein] reductase (NADPH) (n-C8_0) (EC 2.3.1.86), no gene assigned.
- H+ + Malonyl-[acyl-carrier protein] + Octanoyl-ACP (n-C8_0ACP) → CO2 + 3-Oxodecanoyl-[acyl-carrier protein] + acyl carrier protein in the cytosol. 3-oxoacyl-[acyl-carrier-protein] synthase (n-C10_0) (EC 2.3.1.86), no gene assigned.
- H+ + 3-Oxodecanoyl-[acyl-carrier protein] + NADPH ⇌ (R)-3-Hydroxydecanoyl-[acyl-carrier protein] + NADP+ in the cytosol. 3-oxoacyl-[acyl-carrier-protein] reductase (n-C10_0) (EC 1.1.1.100, 2.3.1.-, 2.3.1.85), no gene assigned.
- (R)-3-Hydroxydecanoyl-[acyl-carrier protein] → H2O + trans-Dec-2-enoyl-[acyl-carrier protein] in the cytosol. 3-hydroxyacyl-[acyl-carrier-protein] dehydratase (n-C10_0) (EC 2.3.1.-, 2.3.1.85, 2.3.1.86), no gene assigned.
- H+ + trans-Dec-2-enoyl-[acyl-carrier protein] + NADPH → NADP+ + Decanoyl-ACP (n-C10_0ACP) in the cytosol. enoyl-[acyl-carrier-protein] reductase (NADPH) (n-C10_0) (EC 2.3.1.86), no gene assigned.
- H+ + Malonyl-[acyl-carrier protein] + Decanoyl-ACP (n-C10_0ACP) → CO2 + 3-Oxododecanoyl-[acyl-carrier protein] + acyl carrier protein in the cytosol. 3-oxoacyl-[acyl-carrier-protein] synthase (n-C12_0) (EC 2.3.1.86), no gene assigned.
- H+ + NADPH + 3-Oxododecanoyl-[acyl-carrier protein] ⇌ (R)-3-Hydroxydodecanoyl-[acyl-carrier protein] + NADP+ in the cytosol. 3-oxoacyl-[acyl-carrier-protein] reductase (n-C12_0) (EC 1.1.1.100, 2.3.1.-, 2.3.1.85), no gene assigned.
- (R)-3-Hydroxydodecanoyl-[acyl-carrier protein] → H2O + trans-Dodec-2-enoyl-[acyl-carrier protein] in the cytosol. 3-hydroxyacyl-[acyl-carrier-protein] dehydratase (n-C12_0) (EC 2.3.1.-, 2.3.1.85, 2.3.1.86), no gene assigned.
- H+ + trans-Dodec-2-enoyl-[acyl-carrier protein] + NADPH → NADP+ + Dodecanoyl-ACP (n-C12_0ACP) in the cytosol. enoyl-[acyl-carrier-protein] reductase (NADPH) (n-C12_0) (EC 2.3.1.86), no gene assigned.
- H+ + Malonyl-[acyl-carrier protein] + Dodecanoyl-ACP (n-C12_0ACP) → CO2 + 3-Oxotetradecanoyl-[acyl-carrier protein] + acyl carrier protein in the cytosol. 3-oxoacyl-[acyl-carrier-protein] synthase (n-C14_0) (EC 2.3.1.86), no gene assigned.
- H+ + NADPH + 3-Oxotetradecanoyl-[acyl-carrier protein] → (R)-3-Hydroxytetradecanoyl-[acyl-carrier protein] + NADP+ in the cytosol. 3-oxoacyl-[acyl-carrier-protein] reductase (n-C14_0) (EC 1.1.1.100, 2.3.1.-, 2.3.1.85), no gene assigned.
- (R)-3-Hydroxytetradecanoyl-[acyl-carrier protein] → H2O + trans-Tetradec-2-enoyl-[acyl-carrier protein] in the cytosol. 3-hydroxyacyl-[acyl-carrier-protein] dehydratase (n-C14_0) (EC 2.3.1.-, 2.3.1.85, 2.3.1.86), no gene assigned.
- H+ + trans-Tetradec-2-enoyl-[acyl-carrier protein] + NADPH → NADP+ + Myristoyl-ACP (n-C14_0ACP) in the cytosol. enoyl-[acyl-carrier-protein] reductase (NADPH) (n-C14_0) (EC 2.3.1.86), no gene assigned.
- H+ + Malonyl-[acyl-carrier protein] + Myristoyl-ACP (n-C14_0ACP) → CO2 + 3-Oxohexadecanoyl-[acyl-carrier protein] + acyl carrier protein in the cytosol. 3-oxoacyl-[acyl-carrier-protein] synthase (n-C16_0) (EC 2.3.1.86), no gene assigned.
- H+ + NADPH + 3-Oxohexadecanoyl-[acyl-carrier protein] ⇌ R-3-hydroxypalmitoyl-[acyl-carrier protein] + NADP+ in the cytosol. 3-oxoacyl-[acyl-carrier-protein] reductase (n-C16_0) (EC 1.1.1.100, 2.3.1.-, 2.3.1.85), no gene assigned.
- R-3-hydroxypalmitoyl-[acyl-carrier protein] → H2O + trans-Hexadec-2-enoyl-[acyl-carrier protein] in the cytosol. 3-hydroxyacyl-[acyl-carrier-protein] dehydratase (n-C16_0) (EC 2.3.1.-, 2.3.1.85, 2.3.1.86), no gene assigned.
- H+ + trans-Hexadec-2-enoyl-[acyl-carrier protein] + NADPH → NADP+ + Palmitoyl-ACP (n-C16_0ACP) in the cytosol. enoyl-[acyl-carrier-protein] reductase (NADPH) (n-C16_0) (EC 1.3.1.10), no gene assigned.
- H+ + Malonyl-[acyl-carrier protein] + Palmitoyl-ACP (n-C16_0ACP) → CO2 + 3-Oxooctadecanoyl-[acyl-carrier protein] + acyl carrier protein in the cytosol. 3-oxoacyl-[acyl-carrier-protein] synthase (n-C18_0) (EC 2.3.1.41), no gene assigned.
- H+ + NADPH + 3-Oxooctadecanoyl-[acyl-carrier protein] → (R)-3-Hydroxyoctadecanoyl-[acyl-carrier protein] + NADP+ in the cytosol. 3-oxoacyl-[acyl-carrier-protein] reductase (n-C18_0) (EC 1.1.1.100), no gene assigned.
- (R)-3-Hydroxyoctadecanoyl-[acyl-carrier protein] → H2O + trans-octadec-2-enoyl-[acyl-carrier protein] in the cytosol. 3-hydroxyacyl-[acyl-carrier-protein] dehydratase (n-C18_0) (EC 2.3.1.-, 4.2.1.-, 4.2.1.61), no gene assigned.
- H+ + trans-octadec-2-enoyl-[acyl-carrier protein] + NADPH → NADP+ + Octadecanoyl-ACP (n-C18_0ACP) in the cytosol. enoyl-[acyl-carrier-protein] reductase (NADPH) (n-C18_0) (EC 1.3.1.10), no gene assigned.
- trans-Dec-2-enoyl-[acyl-carrier protein] ⇌ cis-dec-3-enoyl-[acyl-carrier protein] (n-C10_1) in the cytosol. trans-2-decenoyl-ACP isomerase, no gene assigned.
- H+ + Malonyl-[acyl-carrier protein] + cis-dec-3-enoyl-[acyl-carrier protein] (n-C10_1) → CO2 + 3-oxo-cis-dodec-5-enoyl-[acyl-carrier protein] + acyl carrier protein in the cytosol. 3-oxoacyl-[acyl-carrier-protein] synthase (n-C12_1) (EC 2.3.1.41), no gene assigned.
- H+ + NADPH + 3-oxo-cis-dodec-5-enoyl-[acyl-carrier protein] → (R)-3-hydroxy-cis-dodec-5-enoyl-[acyl-carrier protein] + NADP+ in the cytosol. 3-oxoacyl-[acyl-carrier-protein] reductase (n-C12_1) (EC 1.1.1.100), no gene assigned.
- (R)-3-hydroxy-cis-dodec-5-enoyl-[acyl-carrier protein] → H2O + trans-3-cis-5-dodecenoyl-[acyl-carrier protein] in the cytosol. 3-hydroxyacyl-[acyl-carrier-protein] dehydratase (n-C12_1) (EC 4.2.1.61), no gene assigned.
- H+ + trans-3-cis-5-dodecenoyl-[acyl-carrier protein] + NADPH → NADP+ + cis-dodec-5-enoyl-[acyl-carrier protein] (n-C12_1) in the cytosol. enoyl-[acyl-carrier-protein] reductase (NADPH) (n-C12_1) (EC 1.3.1.10), no gene assigned.
- H+ + Malonyl-[acyl-carrier protein] + cis-dodec-5-enoyl-[acyl-carrier protein] (n-C12_1) → CO2 + 3-oxo-cis-myristol-7-eoyl-[acyl-carrier protein] + acyl carrier protein in the cytosol. 3-oxoacyl-[acyl-carrier-protein] synthase (n-C14_1) (EC 2.3.1.41), no gene assigned.
- H+ + NADPH + 3-oxo-cis-myristol-7-eoyl-[acyl-carrier protein] → (R)-3-hydroxy-cis-myristol-7-eoyl-[acyl-carrier protein] + NADP+ in the cytosol. 3-oxoacyl-[acyl-carrier-protein] reductase (n-C14_1) (EC 1.1.1.100), no gene assigned.
- (R)-3-hydroxy-cis-myristol-7-eoyl-[acyl-carrier protein] → H2O + trans-3-cis-7-myristoleoyl-[acyl-carrier protein] in the cytosol. 3-hydroxyacyl-[acyl-carrier-protein] dehydratase (n-C14_1) (EC 4.2.1.61), no gene assigned.
- H+ + trans-3-cis-7-myristoleoyl-[acyl-carrier protein] + NADPH → NADP+ + cis-tetradec-7-enoyl-[acyl-carrier protein] (n-C14_1) in the cytosol. enoyl-[acyl-carrier-protein] reductase (NADPH) (n-C14_1) (EC 1.3.1.10), no gene assigned.
- H+ + Malonyl-[acyl-carrier protein] + cis-tetradec-7-enoyl-[acyl-carrier protein] (n-C14_1) → CO2 + 3-oxo-cis-palm-9-eoyl-[acyl-carrier protein] + acyl carrier protein in the cytosol. 3-oxoacyl-[acyl-carrier-protein] synthase (n-C16_1) (EC 2.3.1.41), no gene assigned.
- H+ + NADPH + 3-oxo-cis-palm-9-eoyl-[acyl-carrier protein] → (R)-3-hydroxy-cis-palm-9-eoyl-[acyl-carrier protein] + NADP+ in the cytosol. 3-oxoacyl-[acyl-carrier-protein] reductase (n-C16_1) (EC 1.1.1.100), no gene assigned.
- (R)-3-hydroxy-cis-palm-9-eoyl-[acyl-carrier protein] → H2O + trans-3-cis-9-palmitoleoyl-[acyl-carrier protein] in the cytosol. 3-hydroxyacyl-[acyl-carrier-protein] dehydratase (n-C16_1) (EC 4.2.1.61), no gene assigned.
- H+ + trans-3-cis-9-palmitoleoyl-[acyl-carrier protein] + NADPH → NADP+ + cis-hexadec-9-enoyl-[acyl-carrier protein] (n-C16_1) in the cytosol. enoyl-[acyl-carrier-protein] reductase (NADPH) (n-C16_1) (EC 1.3.1.10), no gene assigned.
- H+ + Malonyl-[acyl-carrier protein] + cis-hexadec-9-enoyl-[acyl-carrier protein] (n-C16_1) → CO2 + 3-oxo-cis-vacc-11-enoyl-[acyl-carrier protein] + acyl carrier protein in the cytosol. 3-oxoacyl-[acyl-carrier-protein] synthase (n-C18_1) (EC 2.3.1.179), no gene assigned.
- H+ + NADPH + 3-oxo-cis-vacc-11-enoyl-[acyl-carrier protein] → (R)-3-hydroxy-cis-vacc-11-enoyl-[acyl-carrier protein] + NADP+ in the cytosol. 3-oxoacyl-[acyl-carrier-protein] reductase (n-C18_1) (EC 1.1.1.100), no gene assigned.
- (R)-3-hydroxy-cis-vacc-11-enoyl-[acyl-carrier protein] → H2O + trans-3-cis-11-vacceoyl-[acyl-carrier protein] in the cytosol. 3-hydroxyacyl-[acyl-carrier-protein] dehydratase (n-C18_1) (EC 4.2.1.61), no gene assigned.
- H+ + trans-3-cis-11-vacceoyl-[acyl-carrier protein] + NADPH → NADP+ + cis-octadec-11-enoyl-[acyl-carrier protein] (n-C18_1) in the cytosol. enoyl-[acyl-carrier-protein] reductase (NADPH) (n-C18_1) (EC 1.3.1.10), no gene assigned.
- ATP + 2 D-Alanine ⇌ ADP + H+ + Phosphate + D-Alanyl-D-alanine in the cytosol. D-alanine-D-alanine ligase (reversible) (EC 6.3.2.4), no gene assigned.
- ATP + D-Alanyl-D-alanine + UDP-N-acetylmuramoyl-L-alanyl-D-gamma-glutamyl-meso-2,6-diaminopimelate → ADP + H+ + Phosphate + UDP-N-acetylmuramoyl-L-alanyl-D-glutamyl-meso-2,6-diaminopimeloyl-D-alanyl-D-alanine in the cytosol. UDP-N-acetylmuramoyl-L-alanyl-D-glutamyl-meso-2,6-diaminopimeloyl-D-alanyl-D-alanine synthetase (EC 6.3.2.10), no gene assigned.
- Undecaprenyl phosphate + UDP-N-acetylmuramoyl-L-alanyl-D-glutamyl-meso-2,6-diaminopimeloyl-D-alanyl-D-alanine → UMP + Undecaprenyl-diphospho-N-acetylmuramoyl-L-alanyl-D-glutamyl-meso-2,6-diaminopimeloyl-D-alanyl-D-alanine in the cytosol. phospho-N-acetylmuramoyl-pentapeptide-transferase (meso-2,6-diaminopimelate) (EC 2.7.8.13), no gene assigned.
- Undecaprenyl-diphospho-N-acetylmuramoyl-L-alanyl-D-glutamyl-meso-2,6-diaminopimeloyl-D-alanyl-D-alanine + UDP-N-acetyl-D-glucosamine → H+ + UDP + Undecaprenyl-diphospho-N-acetylmuramoyl-(N-acetylglucosamine)-L-ala-D-glu-meso-2,6-diaminopimeloyl-D-ala-D-ala in the cytosol. UDP-N-acetylglucosamine-N-acetylmuramyl-(pentapeptide)pyrophosphoryl-undecaprenol N-acetylglucosamine transferase (EC 2.4.1.227), no gene assigned.
- H+ + GDP + D-Mannose 1-phosphate → Phosphate + GDP-D-mannose in the cytosol. mannose-1-phosphate guanylyltransferase(GDP) (EC 2.7.7.22), no gene assigned.
- GDP-D-mannose → H2O + GDP-4-dehydro-6-deoxy-D-mannose in the cytosol. GDP-D-mannose dehydratase (EC 4.2.1.47), no gene assigned.
- H2O + Undecaprenyl diphosphate → H+ + Phosphate + Undecaprenyl phosphate in the cytosol. undecaprenyl-diphosphatase, no gene assigned.
- H+ + dTTP + D-Glucose 1-phosphate → Diphosphate + dTDPglucose in the cytosol. glucose-1-phosphate thymidylyltransferase (EC 2.7.7.24), no gene assigned.
- dTDPglucose → H2O + dTDP-4-dehydro-6-deoxy-D-glucose in the cytosol. dTDPglucose 4,6-dehydratase (EC 4.2.1.46), no gene assigned.
- dTDP-4-dehydro-6-deoxy-D-glucose → dTDP-4-dehydro-6-deoxy-L-mannose in the cytosol. dTDP-4-dehydrorhamnose 3,5-epimerase (EC 5.1.3.13), no gene assigned.
- H+ + NADPH + dTDP-4-dehydro-6-deoxy-L-mannose → NADP+ + dTDP-L-rhamnose in the cytosol. dTDP-4-dehydrorhamnose reductase (EC 1.1.1.133), no gene assigned.
- H2O + 1D-myo-Inositol 1-phosphate → Phosphate + myo-Inositol in the cytosol. myo-inositol 1-phosphatase (EC 3.1.3.25), no gene assigned.
- Acetyl-CoA + D-Glucosamine 1-phosphate → H+ + CoA + N-Acetyl-D-glucosamine 1-phosphate in the cytosol. glucosamine-1-phosphate N-acetyltransferase (EC 2.3.1.157, 2.3.1.4), no gene assigned.
- H+ + UTP + N-Acetyl-D-glucosamine 1-phosphate → Diphosphate + UDP-N-acetyl-D-glucosamine in the cytosol. UDP-N-acetylglucosamine diphosphorylase (EC 2.7.7.23), no gene assigned.
- Phosphoenolpyruvate + UDP-N-acetyl-D-glucosamine → Phosphate + UDP-N-acetyl-3-O-(1-carboxyvinyl)-D-glucosamine in the cytosol. UDP-N-acetylglucosamine 1-carboxyvinyltransferase (EC 2.5.1.7), no gene assigned.
- H+ + NADPH + UDP-N-acetyl-3-O-(1-carboxyvinyl)-D-glucosamine → NADP+ + UDP-N-acetylmuramate in the cytosol. UDP-N-acetylenolpyruvoylglucosamine reductase (EC 1.3.1.98), no gene assigned.
- ATP + L-Alanine + UDP-N-acetylmuramate → ADP + H+ + Phosphate + UDP-N-acetylmuramoyl-L-alanine in the cytosol. UDP-N-acetylmuramoyl-L-alanine synthetase (EC 6.3.2.8), no gene assigned.
- ATP + D-Glutamate + UDP-N-acetylmuramoyl-L-alanine → ADP + H+ + Phosphate + UDP-N-acetylmuramoyl-L-alanyl-D-glutamate in the cytosol. UDP-N-acetylmuramoyl-L-alanyl-D-glutamate synthetase (EC 6.3.2.9), no gene assigned.
- ATP + meso-2,6-Diaminoheptanedioate + UDP-N-acetylmuramoyl-L-alanyl-D-glutamate → ADP + H+ + Phosphate + UDP-N-acetylmuramoyl-L-alanyl-D-gamma-glutamyl-meso-2,6-diaminopimelate in the cytosol. UDP-N-acetylmuramoyl-L-alanyl-D-glutamyl-meso-2,6-diaminopimelate synthetase (EC 6.3.2.13), no gene assigned.